Vitamin A metabolism in Bacteroides fragilis HMW 610
Subsystem of AGORA2 Bacteroides fragilis HMW 610, a genome-scale metabolic model of Bacteroides fragilis HMW 610, version 2.01. It holds 4 reactions and 5 genes.

- Nicotinamide adenine dinucleotide + All-trans-Retinol ⇌ proton + Nicotinamide adenine dinucleotide - reduced + All-trans-Retinal in the cytosol. Retinol Dehydrogenase (All-Trans) (EC 1.1.1.1, 1.1.1.105), encoded by WP_005806615.1 or HMPREF1203_RS20225.
- All-trans-Retinol ⇌ 11-cis-retinol in the cytosol. Retinol Isomerase (11-Cis) (EC 5.2.1.7), encoded by WP_005781610.1.
- Palmitoyl-CoA (n-C16:0CoA) + 11-cis-retinol ⇌ 11-Cis-Retinyl-Palmitate + Coenzyme A in the cytosol. Long-Chain-Alcohol O-Fatty-Acyltransferase (EC 2.3.1.75, 2.3.1.76, 2.3.1.135), encoded by WP_005810809.1 or HMPREF1203_RS05710.
- Acyl coenzyme A + All-trans-Retinol ⇌ Retinyl Ester + Coenzyme A + proton in the cytosol. Acyl-CoA:retinol O-acyltransferase, encoded by WP_005810809.1 or HMPREF1203_RS05710.

Genes: WP_005810809.1, HMPREF1203_RS05710, WP_005806615.1, HMPREF1203_RS20225, WP_005781610.1